Pathway: Degradation of aromatic compounds - Mycolicibacterium gilvum PYR-GCK
KEGG pathway mgi01220
Organism: Mycolicibacterium gilvum PYR-GCK (Prokaryotes > Bacteria > Actinomycetota > Mycolicibacterium)
Projected from a reference pathway through KEGG orthologs, so not all of it need apply to this organism.
Class: Pathway map

[Trans-cinnamate degradation, trans-cinnamate => acetyl-CoA (module M00545, complete in this genome)]
1. trans-Cinnamate => cis-3-(3-Carboxyethenyl)-3,5-cyclohexadiene-1,2-diol. trans-Cinnamate + Oxygen + NADH + H+ <=> cis-3-(3-Carboxyethenyl)-3,5-cyclohexadiene-1,2-diol + NAD+ (R06783, EC 1.14.12.19). Catalysed by 3-phenylpropionate/trans-cinnamate dioxygenase ferredoxin reductase component: Mflv_4591, Mflv_5127.
2. cis-3-(3-Carboxyethenyl)-3,5-cyclohexadiene-1,2-diol => trans-2,3-Dihydroxycinnamate. Reaction R06785. No gene is listed for this step.
3. From the substrate of step 1: trans-Cinnamate => trans-3-Hydroxycinnamate. Reaction R06781. No gene is listed for this step.
4. trans-3-Hydroxycinnamate => trans-2,3-Dihydroxycinnamate. trans-3-Hydroxycinnamate + Oxygen + NADH + H+ <=> trans-2,3-Dihydroxycinnamate + H2O + NAD+ (R06787, EC 1.14.13.127). Catalysed by 3-(3-hydroxy-phenyl)propionate hydroxylase: Mflv_2401.
5. trans-2,3-Dihydroxycinnamate => 2-Hydroxy-6-ketononatrienedioate. trans-2,3-Dihydroxycinnamate + Oxygen <=> 2-Hydroxy-6-ketononatrienedioate (R06788, EC 1.13.11.16). Catalysed by 2,3-dihydroxyphenylpropionate 1,2-dioxygenase: Mflv_2402.
6. 2-Hydroxy-6-ketononatrienedioate => 2-Hydroxy-2,4-pentadienoate. 2-Hydroxy-6-ketononatrienedioate + H2O <=> 2-Hydroxy-2,4-pentadienoate + Fumarate (R06789, EC 3.7.1.14). Catalysed by 2-hydroxy-6-oxonona-2,4-dienedioate hydrolase: Mflv_0545, Mflv_0627, Mflv_2400, Mflv_2487.
7. 2-Hydroxy-2,4-pentadienoate => 4-Hydroxy-2-oxopentanoate. 2-Hydroxy-2,4-pentadienoate + H2O <=> 4-Hydroxy-2-oxopentanoate (R02601, EC 4.2.1.80). Catalysed by 2-keto-4-pentenoate hydratase: Mflv_1520.
8. 4-Hydroxy-2-oxopentanoate => Acetaldehyde. Acetaldehyde + Pyruvate <=> 4-Hydroxy-2-oxopentanoate (R00750, EC 4.1.3.39). Catalysed by 4-hydroxy 2-oxovalerate aldolase: Mflv_1522.
9. Acetaldehyde => Acetyl-CoA. Acetaldehyde + CoA + NAD+ <=> Acetyl-CoA + NADH + H+ (R00228, EC 1.2.1.10). Catalysed by acetaldehyde dehydrogenase: Mflv_1521.

[Phthalate degradation, phthalate => protocatechuate (module M00636, complete in this genome)]
1. Phthalate => Phthalate 3,4-cis-dihydrodiol. Phthalate + Oxygen + NADH + H+ <=> Phthalate 3,4-cis-dihydrodiol + NAD+ (R09227, EC 1.14.12.-). Catalysed by phthalate 3,4-dioxygenase subunit alpha: Mflv_0595, Mflv_0685; phthalate 3,4-dioxygenase subunit beta: Mflv_0594, Mflv_0684; phthalate 3,4-dioxygenase ferredoxin component: Mflv_0591, Mflv_0681; phthalate 3,4-dioxygenase ferredoxin reductase component: Mflv_0590, Mflv_0680.
2. Phthalate 3,4-cis-dihydrodiol => 3,4-Dihydroxyphthalate. Phthalate 3,4-cis-dihydrodiol + NAD+ <=> 3,4-Dihydroxyphthalate + NADH + H+ (R09228, EC 1.3.1.-). Catalysed by phthalate 3,4-cis-dihydrodiol dehydrogenase: Mflv_0592, Mflv_0682.
3. 3,4-Dihydroxyphthalate => 3,4-Dihydroxybenzoate. 3,4-Dihydroxyphthalate <=> 3,4-Dihydroxybenzoate + CO2 (R01634, EC 4.1.1.69). Catalysed by 3,4-dihydroxyphthalate decarboxylase: Mflv_0540, Mflv_0622.

[Benzoate degradation, benzoate => catechol / methylbenzoate => methylcatechol (module M00551, partly present)]
1. Benzoate => (1R,6S)-1,6-Dihydroxycyclohexa-2,4-diene-1-carboxylate. Benzoate + NADH + H+ + Oxygen <=> (1R,6S)-1,6-Dihydroxycyclohexa-2,4-diene-1-carboxylate + NAD+ (R05621, EC 1.14.12.10). Catalysed by benzoate/toluate 1,2-dioxygenase subunit alpha: Mflv_1355; benzoate/toluate 1,2-dioxygenase subunit beta: Mflv_1354; benzoate/toluate 1,2-dioxygenase reductase component: Mflv_1353.
2. (1R,6S)-1,6-Dihydroxycyclohexa-2,4-diene-1-carboxylate => Catechol. Reaction R00813. No gene is listed for this step.
3. New starting compound: Toluate => cis-1,2-Dihydroxy-4-methylcyclohexa-3,5-diene-1-carboxylate. Toluate + Oxygen + NADH + H+ <=> cis-1,2-Dihydroxy-4-methylcyclohexa-3,5-diene-1-carboxylate + NAD+ (R05290, EC 1.14.12.-). Catalysed by benzoate/toluate 1,2-dioxygenase subunit alpha: Mflv_1355; benzoate/toluate 1,2-dioxygenase subunit beta: Mflv_1354; benzoate/toluate 1,2-dioxygenase reductase component: Mflv_1353.
4. cis-1,2-Dihydroxy-4-methylcyclohexa-3,5-diene-1-carboxylate => 4-Methylcatechol. Reaction R05292. No gene is listed for this step.
5. New starting compound: o-Toluate => 1,2-Dihydroxy-6-methylcyclohexa-3,5-dienecarboxylate. o-Toluate + Oxygen + NADH + H+ <=> 1,2-Dihydroxy-6-methylcyclohexa-3,5-dienecarboxylate + NAD+ (R05428, EC 1.14.12.-). Catalysed by benzoate/toluate 1,2-dioxygenase subunit alpha: Mflv_1355; benzoate/toluate 1,2-dioxygenase subunit beta: Mflv_1354; benzoate/toluate 1,2-dioxygenase reductase component: Mflv_1353.
6. 1,2-Dihydroxy-6-methylcyclohexa-3,5-dienecarboxylate => 2,3-Dihydroxytoluene. Reaction R05314. No gene is listed for this step.
7. New starting compound: m-Methylbenzoate => 1,6-Dihydroxy-5-methylcyclohexa-2,4-dienecarboxylate. m-Methylbenzoate + NADH + Oxygen + H+ <=> 1,6-Dihydroxy-5-methylcyclohexa-2,4-dienecarboxylate + NAD+ (R05665, EC 1.14.12.-). Catalysed by benzoate/toluate 1,2-dioxygenase subunit alpha: Mflv_1355; benzoate/toluate 1,2-dioxygenase subunit beta: Mflv_1354; benzoate/toluate 1,2-dioxygenase reductase component: Mflv_1353.
8. 1,6-Dihydroxy-5-methylcyclohexa-2,4-dienecarboxylate => 2,3-Dihydroxytoluene. Reaction R05309. No gene is listed for this step.

[Catechol ortho-cleavage, catechol => 3-oxoadipate (module M00568, partly present)]
1. Catechol => cis,cis-Muconate. Catechol + Oxygen <=> cis,cis-Muconate (R00817, EC 1.13.11.1). Catalysed by catechol 1,2-dioxygenase: Mflv_1358.
2. cis,cis-Muconate => (S)-5-Oxo-2,5-dihydrofuran-2-acetate. Reaction R06989. No gene is listed for this step.
3. (S)-5-Oxo-2,5-dihydrofuran-2-acetate <=> 2-Oxo-2,3-dihydrofuran-5-acetate (R06990, EC 5.3.3.4). Catalysed by muconolactone D-isomerase: Mflv_1359.
4. 2-Oxo-2,3-dihydrofuran-5-acetate => 3-Oxoadipate. 2-Oxo-2,3-dihydrofuran-5-acetate + H2O <=> 3-Oxoadipate (R02991, EC 3.1.1.24). Catalysed by 3-oxoadipate enol-lactonase: Mflv_1348; 3-oxoadipate enol-lactonase / 4-carboxymuconolactone decarboxylase: Mflv_0527.

[Further reactions]
- 4-Methylbenzyl alcohol => p-Tolualdehyde. 4-Methylbenzyl alcohol + NAD+ <=> p-Tolualdehyde + NADH + H+ (R05282, EC 1.1.1.90). Catalysed by aryl-alcohol dehydrogenase: Mflv_0725.
- 2-Methylbenzyl alcohol => 2-Methylbenzaldehyde. 2-Methylbenzyl alcohol + NAD+ <=> 2-Methylbenzaldehyde + NADH + H+ (R05348, EC 1.1.1.90). Catalysed by aryl-alcohol dehydrogenase: Mflv_0725.
- 3-Methylbenzyl alcohol => 3-Methylbenzaldehyde. 3-Methylbenzyl alcohol + NAD+ <=> 3-Methylbenzaldehyde + NADH + H+ (R05347, EC 1.1.1.90). Catalysed by aryl-alcohol dehydrogenase: Mflv_0725.
- Benzyl alcohol => Benzaldehyde. Benzyl alcohol + NAD+ <=> Benzaldehyde + NADH + H+ (R01763, EC 1.1.1.90). Catalysed by aryl-alcohol dehydrogenase: Mflv_0725.
- 2-Hydroxycyclohexane-1-carbonyl-CoA => 2-Oxocyclohexane-1-carbonyl-CoA. 2-Hydroxycyclohexane-1-carbonyl-CoA + NAD+ <=> 2-Oxocyclohexane-1-carbonyl-CoA + NADH + H+ (R05582, EC 1.1.1.-). Catalysed by 2-hydroxycyclohexanecarboxyl-CoA dehydrogenase: Mflv_0799, Mflv_1258, Mflv_2469, Mflv_2501.
- cis-4,5-Dihydroxycyclohexa-1(6),2-diene-1,2-dicarboxylate => 4,5-Dihydroxyphthalate. cis-4,5-Dihydroxycyclohexa-1(6),2-diene-1,2-dicarboxylate + NAD+ <=> 4,5-Dihydroxyphthalate + NADH + H+ (R05275, EC 1.3.1.64). Catalysed by phthalate 4,5-cis-dihydrodiol dehydrogenase: Mflv_0624.
- Succinate + 2-Hydroxy-2,4-pentadienoate => 2-Hydroxy-6-oxonona-2,4-diene-1,9-dioate. 2-Hydroxy-2,4-pentadienoate + Succinate <=> 2-Hydroxy-6-oxonona-2,4-diene-1,9-dioate + H2O (R02603, EC 3.7.1.14). Catalysed by 2-hydroxy-6-oxonona-2,4-dienedioate hydrolase: Mflv_0545, Mflv_0627, Mflv_2400, Mflv_2487.
- 4-Methylcatechol => 3-Methyl-cis,cis-hexadienedioate. 4-Methylcatechol + Oxygen <=> 3-Methyl-cis,cis-hexadienedioate (R05299, EC 1.13.11.1). Catalysed by catechol 1,2-dioxygenase: Mflv_1358.
- Toluate => cis-1,2-Dihydroxy-4-methylcyclohexa-3,5-diene-1-carboxylate. Toluate + Oxygen + NADPH + H+ <=> cis-1,2-Dihydroxy-4-methylcyclohexa-3,5-diene-1-carboxylate + NADP+ (R05291, EC 1.14.12.-). Catalysed by benzoate/toluate 1,2-dioxygenase subunit alpha: Mflv_1355; benzoate/toluate 1,2-dioxygenase subunit beta: Mflv_1354; benzoate/toluate 1,2-dioxygenase reductase component: Mflv_1353.
- 3,4-Dihydroxybenzoate => 3-Carboxy-cis,cis-muconate. 3,4-Dihydroxybenzoate + Oxygen <=> 3-Carboxy-cis,cis-muconate (R01631, EC 1.13.11.3). Catalysed by protocatechuate 3,4-dioxygenase, alpha subunit: Mflv_0529, Mflv_0655; protocatechuate 3,4-dioxygenase, beta subunit: Mflv_0530.
- 3-Carboxy-cis,cis-muconate => 2-Carboxy-2,5-dihydro-5-oxofuran-2-acetate. 2-Carboxy-2,5-dihydro-5-oxofuran-2-acetate <=> 3-Carboxy-cis,cis-muconate (R03307, EC 5.5.1.2). Catalysed by 3-carboxy-cis,cis-muconate cycloisomerase: Mflv_0528.
- 2-Carboxy-2,5-dihydro-5-oxofuran-2-acetate => 2-Oxo-2,3-dihydrofuran-5-acetate. 2-Carboxy-2,5-dihydro-5-oxofuran-2-acetate <=> 2-Oxo-2,3-dihydrofuran-5-acetate + CO2 (R03470, EC 4.1.1.44). Catalysed by 4-carboxymuconolactone decarboxylase: Mflv_1603, Mflv_1906, Mflv_1912, Mflv_2330, Mflv_2473; 3-oxoadipate enol-lactonase / 4-carboxymuconolactone decarboxylase: Mflv_0527.
- Benzoate => (1R,6S)-1,6-Dihydroxycyclohexa-2,4-diene-1-carboxylate. Benzoate + NADPH + H+ + Oxygen <=> (1R,6S)-1,6-Dihydroxycyclohexa-2,4-diene-1-carboxylate + NADP+ (R05622, EC 1.14.12.10). Catalysed by benzoate/toluate 1,2-dioxygenase subunit alpha: Mflv_1355; benzoate/toluate 1,2-dioxygenase subunit beta: Mflv_1354; benzoate/toluate 1,2-dioxygenase reductase component: Mflv_1353.
- Cyclohexanone => epsilon-Caprolactone. Cyclohexanone + Oxygen + NADPH + H+ <=> epsilon-Caprolactone + NADP+ + H2O (R02231, EC 1.14.13.22). Catalysed by cyclohexanone monooxygenase: Mflv_1789.
- 3,4-Dihydroxy-9,10-secoandrosta-1,3,5(10)-triene-9,17-dione => 3-Hydroxy-5,9,17-trioxo-4,5:9,10-disecoandrosta-1(10),2-dien-4-oate. 3,4-Dihydroxy-9,10-secoandrosta-1,3,5(10)-triene-9,17-dione + Oxygen <=> 3-Hydroxy-5,9,17-trioxo-4,5:9,10-disecoandrosta-1(10),2-dien-4-oate (R04597, EC 1.13.11.25). Catalysed by 3,4-dihydroxy-9,10-secoandrosta-1,3,5(10)-triene-9,17-dione 4,5-dioxygenase: Mflv_1465, Mflv_4549.
- 3-Hydroxy-5,9,17-trioxo-4,5:9,10-disecoandrosta-1(10),2-dien-4-oate => 3-[(3aS,4S,7aS)-7a-Methyl-1,5-dioxo-octahydro-1H-inden-4-yl]propanoate. 3-Hydroxy-5,9,17-trioxo-4,5:9,10-disecoandrosta-1(10),2-dien-4-oate + H2O <=> 3-[(3aS,4S,7aS)-7a-Methyl-1,5-dioxo-octahydro-1H-inden-4-yl]propanoate + (2Z,4Z)-2-Hydroxyhexa-2,4-dienoate (R09883, EC 3.7.1.17). Catalysed by 4,5:9,10-diseco-3-hydroxy-5,9,17-trioxoandrosta-1(10),2-diene-4-oate hydrolase: Mflv_1464.
- Phenanthrene => (+)-cis-3,4-Dihydrophenanthrene-3,4-diol. Phenanthrene + NADH + H+ + Oxygen <=> (+)-cis-3,4-Dihydrophenanthrene-3,4-diol + NAD+ (R05843, EC 1.13.11.-). Catalysed by PAH dioxygenase large subunit: Mflv_0567, Mflv_0662; PAH dioxygenase small subunit: Mflv_0568, Mflv_0572, Mflv_0663, Mflv_0670.
- (+)-cis-3,4-Dihydrophenanthrene-3,4-diol => Phenanthrene-3,4-diol. (+)-cis-3,4-Dihydrophenanthrene-3,4-diol + NAD+ <=> Phenanthrene-3,4-diol + NADH + H+ (R04151, EC 1.3.1.49). Catalysed by cis-3,4-dihydrophenanthrene-3,4-diol dehydrogenase: Mflv_0539, Mflv_0621.
- Phenanthrene-3,4-diol => 2-Hydroxy-2H-benzo[h]chromene-2-carboxylate. Phenanthrene-3,4-diol + Oxygen <=> 2-Hydroxy-2H-benzo[h]chromene-2-carboxylate (R05650, EC 1.13.11.-). Catalysed by extradiol dioxygenase: Mflv_0538, Mflv_0587, Mflv_0675.
- cis-4-(1'-Hydroxynaphth-2'-yl)-2-oxobut-3-enoate => 1-Hydroxy-2-naphthaldehyde. cis-4-(1'-Hydroxynaphth-2'-yl)-2-oxobut-3-enoate + H2O <=> 1-Hydroxy-2-naphthaldehyde + Pyruvate (R05648, EC 4.1.2.-). Catalysed by hydratase-aldolase: Mflv_0585, Mflv_0673.
- 1-Hydroxy-2-naphthaldehyde => 1-Hydroxy-2-naphthoate. 1-Hydroxy-2-naphthaldehyde + NAD+ + H2O <=> 1-Hydroxy-2-naphthoate + NADH + H+ (R05649, EC 1.2.1.-). Catalysed by aldehyde dehydrogenase: Mflv_0569, Mflv_0667.
- 3-(3-Hydroxyphenyl)propanoic acid => 3-(2,3-Dihydroxyphenyl)propanoate. 3-(3-Hydroxyphenyl)propanoic acid + Oxygen + NADH + H+ <=> 3-(2,3-Dihydroxyphenyl)propanoate + H2O + NAD+ (R06786, EC 1.14.13.127). Catalysed by 3-(3-hydroxy-phenyl)propionate hydroxylase: Mflv_2401.
- 3-(2,3-Dihydroxyphenyl)propanoate => 2-Hydroxy-6-oxonona-2,4-diene-1,9-dioate. 3-(2,3-Dihydroxyphenyl)propanoate + Oxygen <=> 2-Hydroxy-6-oxonona-2,4-diene-1,9-dioate (R04376, EC 1.13.11.16). Catalysed by 2,3-dihydroxyphenylpropionate 1,2-dioxygenase: Mflv_2402.
- Phenylpropanoate => cis-3-(Carboxy-ethyl)-3,5-cyclo-hexadiene-1,2-diol. Phenylpropanoate + Oxygen + NADH + H+ <=> cis-3-(Carboxy-ethyl)-3,5-cyclo-hexadiene-1,2-diol + NAD+ (R06782, EC 1.14.12.19). Catalysed by 3-phenylpropionate/trans-cinnamate dioxygenase ferredoxin reductase component: Mflv_4591, Mflv_5127.
- 1-Hydroxymethylnaphthalene => 1-Naphthaldehyde. 1-Hydroxymethylnaphthalene + NAD+ <=> 1-Naphthaldehyde + NADH + H+ (R06917, EC 1.1.1.1). Catalysed by S-(hydroxymethyl)glutathione dehydrogenase / alcohol dehydrogenase: Mflv_1593; alcohol dehydrogenase, propanol-preferring: Mflv_3343, Mflv_4951.
- (2-Naphthyl)methanol => 2-Naphthaldehyde. (2-Naphthyl)methanol + NAD+ <=> 2-Naphthaldehyde + NADH + H+ (R06927, EC 1.1.1.1). Catalysed by S-(hydroxymethyl)glutathione dehydrogenase / alcohol dehydrogenase: Mflv_1593; alcohol dehydrogenase, propanol-preferring: Mflv_3343, Mflv_4951.
- 2-Fluorobenzoate => 6-Fluorocyclohexadiene-cis,cis-1,2-diol-1-carboxylate. 2-Fluorobenzoate + NADH + H+ + Oxygen <=> 6-Fluorocyclohexadiene-cis,cis-1,2-diol-1-carboxylate + NAD+ (R08101, EC 1.14.12.10). Catalysed by benzoate/toluate 1,2-dioxygenase subunit alpha: Mflv_1355; benzoate/toluate 1,2-dioxygenase subunit beta: Mflv_1354; benzoate/toluate 1,2-dioxygenase reductase component: Mflv_1353.
- 3-Fluorobenzoate => 5-Fluorocyclohexadiene-cis,cis-1,2-diol-1-carboxylate. 3-Fluorobenzoate + NADH + H+ + Oxygen <=> 5-Fluorocyclohexadiene-cis,cis-1,2-diol-1-carboxylate + NAD+ (R08109, EC 1.14.12.10). Catalysed by benzoate/toluate 1,2-dioxygenase subunit alpha: Mflv_1355; benzoate/toluate 1,2-dioxygenase subunit beta: Mflv_1354; benzoate/toluate 1,2-dioxygenase reductase component: Mflv_1353.
- 4-Fluorobenzoate => 4-Fluorocyclohexadiene-cis,cis-1,2-diol-1-carboxylate. 4-Fluorobenzoate + NADH + H+ + Oxygen <=> 4-Fluorocyclohexadiene-cis,cis-1,2-diol-1-carboxylate + NAD+ (R08110, EC 1.14.12.10). Catalysed by benzoate/toluate 1,2-dioxygenase subunit alpha: Mflv_1355; benzoate/toluate 1,2-dioxygenase subunit beta: Mflv_1354; benzoate/toluate 1,2-dioxygenase reductase component: Mflv_1353.

[Modules complete in this genome]
- Trans-cinnamate degradation, trans-cinnamate => acetyl-CoA (M00545)
- Phthalate degradation, phthalate => protocatechuate (M00636)
